Mergem of draft translated to metanetx (mergem v1.1.0) (natJimenez/eukaryo_methods): L-histidine degradation I
Organism: an organism or community that the file does not name
3 reactions and 4 genes.
The model file names no subsystems; reactions are grouped by the subsystem or pathway that their identifiers have in BiGG, VMH, KEGG or MetaCyc, so a group may be only a fragment of its pathway.

1. histidase (MNXR191119~)
   L-histidine -> ammonium + urocanate  (cytosol)
   Genes: gp_EGW__ZERO____EIGHT____THREE____EIGHT____TWO______FOUR____SIX______ONE__

2. urocanase (MNXR105150~)
   urocanate + H2O -> 4-imidazolone-5-propanoate  (cytosol)
   Genes: gp_EGV__NINE____SEVEN____SIX____NINE____EIGHT______FOUR____SIX______ONE__

3. imidazole propionase (MNXR100896)
   4-imidazolone-5-propanoate + H2O -> N-formimino-L-glutamate  (cytosol)
   Genes: gp_EGW__ZERO____EIGHT____THREE____EIGHT____THREE______FOUR____SIX______ONE__ or gp_EGW__ZERO____EIGHT____THREE____EIGHT____FOUR______FOUR____SIX______ONE__

Genes: gp_EGW__ZERO____EIGHT____THREE____EIGHT____TWO______FOUR____SIX______ONE__, gp_EGW__ZERO____EIGHT____THREE____EIGHT____THREE______FOUR____SIX______ONE__, gp_EGW__ZERO____EIGHT____THREE____EIGHT____FOUR______FOUR____SIX______ONE__, gp_EGV__NINE____SEVEN____SIX____NINE____EIGHT______FOUR____SIX______ONE__